AGORA2 Streptococcus pneumoniae GA49138: Terpenoid backbone biosynthesis
Organism: Streptococcus pneumoniae GA49138
9 reactions and 1 gene.

- Glyceraldehyde 3-phosphate + proton + Pyruvate → Carbon dioxide + 1-deoxy-D-xylulose 5-phosphate in the cytosol. 1-deoxy-D-xylulose 5-phosphate synthase (EC 4.1.3.37), no gene assigned.
- 1-deoxy-D-xylulose 5-phosphate + proton + Nicotinamide adenine dinucleotide phosphate - reduced → 2-C-methyl-D-erythritol 4-phosphate + Nicotinamide adenine dinucleotide phosphate in the cytosol. 1-deoxy-D-xylulose reductoisomerase (EC 1.1.1.267), no gene assigned.
- 2-C-methyl-D-erythritol 4-phosphate + CTP + proton → 4-(cytidine 5-diphospho)-2-C-methyl-D-erythritol + Diphosphate in the cytosol. 2-C-methyl-D-erythritol 4-phosphate cytidylyltransferase (EC 2.7.7.60), encoded by SPAR110_RS09000.
- 4-(cytidine 5-diphospho)-2-C-methyl-D-erythritol + ATP → 2-phospho-4-(cytidine 5-diphospho)-2-C-methyl-D-erythritol + ADP + proton in the cytosol. 4-(cytidine 5-diphospho)-2-C-methyl-D-erythritol kinase (EC 2.7.1.148), no gene assigned.
- 2-phospho-4-(cytidine 5-diphospho)-2-C-methyl-D-erythritol → 2-C-methyl-D-erythritol 2,4-cyclodiphosphate + CMP in the cytosol. 2-C-methyl-D-erythritol 2,4-cyclodiphosphate synthase (EC 4.6.1.12), no gene assigned.
- 2-C-methyl-D-erythritol 2,4-cyclodiphosphate + Nicotinamide adenine dinucleotide - reduced → 1-hydroxy-2-methyl-2-(E)-butenyl 4-diphosphate + Water + Nicotinamide adenine dinucleotide in the cytosol. 2C-methyl-D-erythritol 2,4 cyclodiphosphate dehydratase (EC 1.17.7.1), no gene assigned.
- 1-hydroxy-2-methyl-2-(E)-butenyl 4-diphosphate + proton + Nicotinamide adenine dinucleotide - reduced → Dimethylallyl diphosphate + Water + Nicotinamide adenine dinucleotide in the cytosol. 1-hydroxy-2-methyl-2-(E)-butenyl 4-diphosphate reductase (dmpp) (EC 1.17.1.2), no gene assigned.
- Farnesyl diphosphate + 4 Isopentenyl diphosphate → all-trans-Heptaprenyl diphosphate + 4 Diphosphate in the cytosol. prenyl transferase (EC 2.5.1.30), no gene assigned.
- all-trans-Heptaprenyl diphosphate + Isopentenyl diphosphate → all-trans-Octaprenyl diphosphate + Diphosphate in the cytosol. all-trans-Heptaprenyltransferase (EC 2.5.1.90), no gene assigned.